Transport [erm, er] in Saccharomyces cerevisiae S288C
Subsystem of The Consensus Genome-Scale Metabolic Model of Yeast (hongzhonglu/digital_cell_course), a genome-scale metabolic model of Saccharomyces cerevisiae S288C. It holds 4 reactions.

reaction | equation | compartment | EC | gene rule | PMID
lignoceric acid transport, ER membrane-ER | lignoceric acid [endoplasmic reticulum membrane] <=> lignoceric acid [endoplasmic reticulum] | several | - | - | -
cerotic acid transport, ER membrane-ER | cerotic acid [endoplasmic reticulum membrane] <=> cerotic acid [endoplasmic reticulum] | several | - | - | -
ergosterol transport, ER-ER membrane | ergosterol [endoplasmic reticulum] <=> ergosterol [endoplasmic reticulum membrane] | several | - | - | -
phosphate transport, ER-ER membrane | phosphate [endoplasmic reticulum] => phosphate [endoplasmic reticulum membrane] | several | - | - | -